Biotin metabolism - Proteus sp. NMG38-2
KEGG pathway pron00780
Organism: Proteus sp. NMG38-2 (Prokaryotes > Bacteria > Enterobacteria > Proteus)
Genes are placed on KEGG's reference pathway by orthology. The organism may not use every step.
Only part of this genome's gene assignments is listed here.
Class: Metabolism > Metabolism of cofactors and vitamins

[Pimeloyl-ACP biosynthesis, BioC-BioH pathway, malonyl-ACP => pimeloyl-ACP (module M00572, complete in this genome)]
(1) Malonyl-[acyl-carrier protein] => Malonyl-[acp] methyl ester. S-Adenosyl-L-methionine + Malonyl-[acyl-carrier protein] <=> S-Adenosyl-L-homocysteine + Malonyl-[acp] methyl ester (R09543, EC 2.1.1.197). Catalysed by malonyl-CoA O-methyltransferase: bioC (LG402_05870).
(2) Malonyl-[acp] methyl ester => 3-Ketoglutaryl-[acp] methyl ester. Malonyl-[acp] methyl ester + Malonyl-[acyl-carrier protein] <=> 3-Ketoglutaryl-[acp] methyl ester + CO2 + Acyl-carrier protein (R10115, EC 2.3.1.179, 2.3.1.41). Catalysed by 3-oxoacyl-[acyl-carrier-protein] synthase I: fabB (LG402_13445); 3-oxoacyl-[acyl-carrier-protein] synthase II: fabF (LG402_07525).
(3) 3-Ketoglutaryl-[acp] methyl ester => 3-Hydroxyglutaryl-[acp] methyl ester. Reaction R10116.
(4) 3-Hydroxyglutaryl-[acp] methyl ester => Enoylglutaryl-[acp] methyl ester. Reaction R10117.
(5) Enoylglutaryl-[acp] methyl ester => Glutaryl-[acp] methyl ester. Enoylglutaryl-[acp] methyl ester + NADPH + H+ <=> Glutaryl-[acp] methyl ester + NADP+ (R10118, EC 1.3.1.10). Catalysed by enoyl-[acyl-carrier protein] reductase I: fabI (LG402_08830).
(6) Glutaryl-[acp] methyl ester => 3-Ketopimeloyl-[acp] methyl ester. Glutaryl-[acp] methyl ester + Malonyl-[acyl-carrier protein] <=> 3-Ketopimeloyl-[acp] methyl ester + CO2 + Acyl-carrier protein (R10119, EC 2.3.1.179, 2.3.1.41). Catalysed by 3-oxoacyl-[acyl-carrier-protein] synthase I: fabB; 3-oxoacyl-[acyl-carrier-protein] synthase II: fabF.
(7) 3-Ketopimeloyl-[acp] methyl ester => 3-Hydroxypimeloyl-[acp] methyl ester. Reaction R10120.
(8) 3-Hydroxypimeloyl-[acp] methyl ester => Enoylpimeloyl-[acp] methyl ester. Reaction R10121.
(9) Enoylpimeloyl-[acp] methyl ester => Pimeloyl-[acyl-carrier protein] methyl ester. Enoylpimeloyl-[acp] methyl ester + NADPH + H+ <=> Pimeloyl-[acyl-carrier protein] methyl ester + NADP+ (R10122, EC 1.3.1.10). Catalysed by enoyl-[acyl-carrier protein] reductase I: fabI.
(10) Pimeloyl-[acyl-carrier protein] methyl ester => Pimeloyl-[acyl-carrier protein]. Pimeloyl-[acyl-carrier protein] methyl ester + H2O <=> Pimeloyl-[acyl-carrier protein] + Methanol (R09725, EC 3.1.1.85). Catalysed by pimeloyl-[acyl-carrier protein] methyl ester esterase: bioH (LG402_19560).

[Biotin biosynthesis, pimeloyl-ACP/CoA => biotin (module M00123, complete in this genome)]
(1) Pimeloyl-[acyl-carrier protein] => 8-Amino-7-oxononanoate. Pimeloyl-[acyl-carrier protein] + L-Alanine <=> 8-Amino-7-oxononanoate + Acyl-carrier protein + CO2 (R10124, EC 2.3.1.47). Catalysed by 8-amino-7-oxononanoate synthase: bioF (LG402_05865).
(2) New starting compound: Pimeloyl-CoA => 8-Amino-7-oxononanoate. Pimeloyl-CoA + L-Alanine <=> 8-Amino-7-oxononanoate + CoA + CO2 (R03210, EC 2.3.1.47). Catalysed by 8-amino-7-oxononanoate synthase: bioF.
(3) 8-Amino-7-oxononanoate => 7,8-Diaminononanoate. S-Adenosyl-L-methionine + 8-Amino-7-oxononanoate <=> S-Adenosyl-4-methylthio-2-oxobutanoate + 7,8-Diaminononanoate (R03231, EC 2.6.1.62). Catalysed by adenosylmethionine---8-amino-7-oxononanoate aminotransferase: bioA (LG402_05855).
(4) 7,8-Diaminononanoate => Dethiobiotin. ATP + 7,8-Diaminononanoate + CO2 <=> ADP + Orthophosphate + Dethiobiotin (R03182, EC 6.3.3.3). Catalysed by dethiobiotin synthetase: bioD (LG402_05875), bioD (LG402_09285).
(5) Dethiobiotin => Biotin. Dethiobiotin + Sulfur donor + 2 S-Adenosyl-L-methionine + 2 e- + 2 H+ <=> Biotin + 2 L-Methionine + 2 5'-Deoxyadenosine (R01078, EC 2.8.1.6). Catalysed by biotin synthase: bioB (LG402_05860).

[Further reactions]
* 8-Amino-7-(carboxyamino)nonanoate => Dethiobiotin. 8-Amino-7-(carboxyamino)nonanoate + ATP <=> Dethiobiotin + ADP + Orthophosphate (R12934, EC 6.3.3.3). Catalysed by dethiobiotin synthetase: bioD.
* Biotin => Biotinyl-5'-AMP. ATP + Biotin <=> Diphosphate + Biotinyl-5'-AMP (R01074, EC 6.3.4.15). Catalysed by BirA family transcriptional regulator, biotin operon repressor / biotin---[acetyl-CoA-carboxylase] ligase: birA (LG402_00605).
* Biotinyl-5'-AMP => Holo-[carboxylase]. Biotinyl-5'-AMP + Apo-[carboxylase] <=> AMP + Holo-[carboxylase] (R05145, EC 6.3.4.15). Catalysed by BirA family transcriptional regulator, biotin operon repressor / biotin---[acetyl-CoA-carboxylase] ligase: birA.

[Modules complete in this genome]
* Biotin biosynthesis, pimeloyl-ACP/CoA => biotin (M00123)
* Pimeloyl-ACP biosynthesis, BioC-BioH pathway, malonyl-ACP => pimeloyl-ACP (M00572)
